Path2Models BMID000000142039: Chlorocyclohexane and chlorobenzene degradation
Organism: Renibacterium salmoninarum (strain ATCC 33209 / DSM 20767 / JCM 11484 / NBRC 15589 / NCIMB 2235)
12 reactions and 10 genes.
The model assigns no subsystems; reactions are grouped by the KEGG pathway of their KEGG reaction, so a group may be only a fragment of its pathway. Arrows are two-way because the pipeline did not curate directions.

1. 4-carboxymethylenebut-2-en-4-olide lactonohydrolase, EC 3.1.1.45
   H2O + trans-dienelactone <-> H(+) + maleylacetate  (intracellular)
   Genes: RSal33209_2357 or RSal33209_2854 or MetaCyc_GHX1_2357_MONOMER or MetaCyc_GHX1_2854_MONOMER

2. 4-Carboxymethylenebut-2-en-4-olide lactonohydrolase, EC 3.1.1.45
   H2O + 4-carboxylatomethylenebut-2-en-4-olide <-> H(+) + maleylacetate  (intracellular)
   Genes: RSal33209_2357 or RSal33209_2854 or MetaCyc_GHX1_2357_MONOMER or MetaCyc_GHX1_2854_MONOMER

3. 4-carboxymethylenebut-2-en-4-olide lactonohydrolase, EC 3.1.1.45
   H2O + 2,5-dichloro-trans-dienelactone <-> H(+) + 2,5-dichloro-4-oxohex-2-enedioate(2-)  (intracellular)
   Genes: RSal33209_2357 or RSal33209_2854

4. R05511, EC 3.1.1.45
   H2O + cis-2-chloro-4-carboxylatomethylenebut-2-en-1,4-olide <-> H(+) + 2-chloromaleylacetate  (intracellular)
   Genes: RSal33209_2357 or RSal33209_2854

5. Protoanemonin lactonohydrolase, EC 3.1.1.45
   H2O + protoanemonin <-> H(+) + cis-Acetylacrylate  (intracellular)
   Genes: RSal33209_2357 or RSal33209_2854

6. 2,3,5-trichlorodienelactone lactonohydrolase, EC 3.1.1.45
   H2O + 2,3,5-Trichlorodienelactone <-> H(+) + 2,3,5-trichloromaleylacetic acid  (intracellular)
   Genes: RSal33209_2357 or RSal33209_2854

7. Resorcinol,NADPH:oxogen oxidoreductase (2-hydroxylating), EC 1.14.13.7
   H2O + NADP(+) + benzene-1,2,4-triol <-> H(+) + dioxygen + resorcinol + NADPH  (intracellular)
   Genes: RSal33209_1826 or RSal33209_1827

8. benzene,NADH:oxygene 1,2-oxidoreductase, EC 1.14.12.3
   H(+) + NADH(2-) + benzene + dioxygen <-> cis-1,2-dihydrobenzene-1,2-diol + NAD(+)  (intracellular)
   Genes: RSal33209_2237

9. 2,5-dichloro-2,5-cyclohexadiene-1,4-diol:NAD+ oxidoreductase, EC 1.1.1.-, 1.3.1.-
   H(+) + NADH(2-) + 2,5-dichloro-p-quinol <-> 2,5-dichloro-2,5-cyclohexadiene-1,4-diol + NAD(+)  (intracellular)
   Genes: MetaCyc_GHX1_3265_MONOMER

10. R04258, EC 1.13.11.1
   2 H(+) + 3-chloro-cis,cis-muconate(2-) <-> 4-chlorocatechol + dioxygen  (intracellular)

11. Chloroacetic acid halidohydrolase, EC 3.8.1.10, 3.8.1.2, 3.8.1.3, 3.8.1.9
   H(+) + glycolate + Cl(-) <-> chloroacetate + H2O  (intracellular)
   Genes: MetaCyc_GHX1_1483_MONOMER or MetaCyc_GHX1_3402_MONOMER

12. 2-Chloro-2,5-dihydro-5-oxofuran-2-acetate lyase (decyclizing), EC 5.5.1.7
   H(+) + 3-chloro-cis,cis-muconate(2-) <-> (2-chloro-5-oxo-2,5-dihydro-2-furyl)acetate  (intracellular)